SRR9220241.asm1 (Gibbons-Lab/2021_microbiome_course_data): Central Metabolism
Organism: an organism or community that the file does not name
3 reactions and 3 genes.
The model file names no subsystems; reactions are grouped by the subsystem or pathway that their identifiers have in BiGG, VMH, KEGG or MetaCyc, so a group may be only a fragment of its pathway.

- 3-Hydroxypropanal + H+ + NADH ⇌ 1,3-Propanediol + NAD+ in the cytosol. 1,3-propanediol dehydrogenase (EC 1.1.1.202), encoded by k141_18_430.
- 2 H+ [periplasm] + Menaquinone 8 [cytosol] + Succinate [cytosol] → Fumarate [cytosol] + 2 H+ [cytosol] + Menaquinol 8 [cytosol]. Fumarate reductase / succinate dehydrogenase (irreversible) (periplasmic, membrane potential dissipating), encoded by k141_0_150.
- ATP + Phosphate + Pyruvate → AMP + H+ + Phosphoenolpyruvate + Diphosphate in the cytosol. Pyruvate,phosphate dikinase. (EC 2.7.9.1), encoded by k141_18_185.